Pyruvate metabolism in Escherichia coli NA114
Subsystem of Path2Models BMID000000142479, a genome-scale metabolic model of Escherichia coli NA114. It holds 44 reactions and 99 genes.
The model assigns no subsystems; reactions are grouped by the KEGG pathway of their KEGG reaction, so a group may be only a fragment of its pathway. Arrows are two-way because the pipeline did not curate directions.

1. Acetyl-CoA:acetyl-CoA C-acetyltransferase (MNXR341_i), EC 2.3.1.16, 2.3.1.9
   CoA + acetoacetyl-CoA(4-) ⇌ 2 acetyl-CoA(4-)  (intracellular)
   Genes: ECNA114_2317 or ECNA114_2904

2. acetyl-CoA:enzyme N6-(dihydrolipoyl)lysine S-acetyltransferase (MNXR15075_i), EC 2.3.1.12
   dihydrolipoylprotein + acetyl-CoA(4-) ⇌ CoA + [Dihydrolipoyllysine-residue acetyltransferase] S-acetyldihydrolipoyllysine  (intracellular)
   Genes: ECNA114_0107 or ECNA114_0106 or ECNA114_0108 or ECNA114_4219

3. R03270 (MNXR59470_i), EC 1.2.4.1
   H(+) + [Dihydrolipoyllysine-residue acetyltransferase] S-acetyldihydrolipoyllysine + Thiamine diphosphate ⇌ 2-Hydroxyethyl-ThPP + Enzyme N6-(lipoyl)lysine  (intracellular)
   Genes: ECNA114_0106 or ECNA114_0107 or ECNA114_0108 or ECNA114_4219

4. pyruvate:thiamin diphosphate acetaldehydetransferase (decarboxylating) (MNXR59103_i), EC 1.2.4.1, 2.2.1.6, 4.1.1.1
   H(+) + H(+) + pyruvate + Thiamine diphosphate ⇌ CO(2) + 2-Hydroxyethyl-ThPP  (intracellular)
   Genes: ECNA114_0106 or ECNA114_0071 or ECNA114_0072 or ECNA114_3825 or ECNA114_3826 or ECNA114_3908 or ECNA114_3909 or ECNA114_0107 or ECNA114_0108 or ECNA114_4219 or MetaCyc_GI9U_831_MONOMER or MetaCyc_GI9U_106_MONOMER

5. ATP:oxaloacetate carboxy-lyase (transphosphorylating;phosphoenolpyruvate-forming) (MNXR4383_i), EC 4.1.1.49
   CO(2) + ADP + phosphoenolpyruvate ⇌ ATP + oxaloacetate  (intracellular)
   Genes: ECNA114_3511 or ECNA114_4096 or MetaCyc_GI9U_3596_MONOMER

6. (S)-malate:NAD+ oxidoreductase (MNXR3464_i), EC 1.1.1.299, 1.1.1.37, 1.1.1.38
   H(+) + NADH(2-) + oxaloacetate ⇌ NAD(+) + (S)-malate  (intracellular)
   Genes: ECNA114_3308 or MetaCyc_GI9U_752_MONOMER or MetaCyc_GI9U_3166_MONOMER or MetaCyc_GI9U_3378_MONOMER

7. (S)-malate hydro-lyase (fumarate-forming) (MNXR2338_i), EC 4.2.1.2
   H2O + fumarate(2-) ⇌ (S)-malate  (intracellular)
   Genes: ECNA114_1658 or ECNA114_1659 or ECNA114_4303 or MetaCyc_GI9U_1684_MONOMER or MetaCyc_GI9U_1685_MONOMER or MetaCyc_GI9U_4411_MONOMER

8. (S)-malate:NAD+ oxidoreductase (decarboxylating) (MNXR3470_i), EC 1.1.1.38, 1.1.1.39, 1.1.1.40, 4.1.1.3
   NAD(+) + (S)-malate ⇌ NADH(2-) + CO(2) + pyruvate  (intracellular)
   Genes: ECNA114_3653 or ECNA114_2529 or MetaCyc_GI9U_3739_MONOMER

9. phosphate:oxaloacetate carboxy-lyase (adding phosphate;phosphoenolpyruvate-forming) (MNXR4381_i), EC 4.1.1.31
   H(+) + oxaloacetate + phosphate ⇌ CO(2) + H2O + phosphoenolpyruvate  (intracellular)
   Genes: ECNA114_4096 or ECNA114_3511

10. (S)-Malate:NADP+ oxidoreductase(oxaloacetate-decarboxylating) (MNXR3471_i), EC 1.1.1.38, 1.1.1.39, 1.1.1.40, 4.1.1.3
   CO(2) + pyruvate + NADPH ⇌ NADP(+) + (S)-malate  (intracellular)
   Genes: ECNA114_2529 or MetaCyc_GI9U_2581_MONOMER

11. (S)-Malate:(acceptor) oxidoreductase (MNXR59231_i), EC 1.1.5.4, 1.1.99.16
   H(+) + FAD + (S)-malate ⇌ H(+) + FADH2 + oxaloacetate  (intracellular)
   Genes: ECNA114_2303

12. (S)-Lactate:oxaloacetate oxidoreductase (MNXR6946_i), EC 1.1.99.7
   pyruvate + (S)-malate ⇌ (S)-lactate + oxaloacetate  (intracellular)
   Genes: ECNA114_3758 or ECNA114_4223

13. (S)-Lactate:NAD+ oxidoreductase (MNXR3215_i), EC 1.1.1.27
   H(+) + NADH(2-) + pyruvate ⇌ (S)-lactate + NAD(+)  (intracellular)
   Genes: ECNA114_4223 or ECNA114_3758 or MetaCyc_GI9U_4329_MONOMER

14. (S)-lactaldehyde:NAD+ oxidoreductase (MNXR3204_i), EC 1.2.1.-, 1.2.1.21, 1.2.1.22
   H2O + (S)-lactaldehyde + NAD(+) ⇌ 2 H(+) + NADH(2-) + (S)-lactate  (intracellular)
   Genes: ECNA114_1556 or MetaCyc_GI9U_1581_MONOMER

15. (S)-Lactate:ferricytochrome-c 2-oxidoreductase (MNXR3190_i), EC 1.1.2.3
   2 H(+) + pyruvate + 2 ferrocytochrome c ⇌ (S)-lactate + 2 ferricytochrome c  (intracellular)
   Genes: ECNA114_3758 or ECNA114_4223

16. enzyme N6-(dihydrolipoyl)lysine:NAD+ oxidoreductase (MNXR60456_i), EC 1.8.1.4
   H(+) + NADH(2-) + Enzyme N6-(lipoyl)lysine ⇌ dihydrolipoylprotein + NAD(+)  (intracellular)
   Genes: ECNA114_0108 or ECNA114_4219 or ECNA114_0661 or ECNA114_0662 or ECNA114_4217 or ECNA114_4218 or ECNA114_0106 or ECNA114_0107

17. acetaldehyde:NAD+ oxidoreductase (CoA-acetylating) (MNXR353_i), EC 1.2.1.10
   H(+) + NADH(2-) + acetyl-CoA(4-) ⇌ CoA + acetaldehyde + NAD(+)  (intracellular)
   Genes: ECNA114_0334 or ECNA114_1411 or ECNA114_2521 or MetaCyc_GI9U_342_MONOMER or MetaCyc_GI9U_1435_MONOMER

18. Acetaldehyde:NAD+ oxidoreductase (MNXR657_i), EC 1.17.1.4, 1.2.1.18, 1.2.1.19, 1.2.1.21, 1.2.1.22, 1.2.1.24, 1.2.1.28, 1.2.1.3, 1.2.1.31, 1.2.1.32, 1.2.1.36, 1.2.1.39, 1.2.1.41, 1.2.1.46, 1.2.1.47, 1.2.1.48, 1.2.1.5, 1.2.1.69, 1.2.1.8, 1.5.1.12
   H2O + acetaldehyde + NAD(+) ⇌ 2 H(+) + NADH(2-) + acetate  (intracellular)
   Genes: MetaCyc_GI9U_3827_MONOMER

19. ATP:acetate phosphotransferase (MNXR390_i), EC 2.7.2.1, 2.7.2.15
   acetyl phosphate(2-) + ADP ⇌ acetate + ATP  (intracellular)
   Genes: ECNA114_2387 or MetaCyc_GI9U_2431_MONOMER

20. pyruvate:ubiquinone oxidoreductase (MNXR35807_i), EC 1.2.5.1
   H2O + pyruvate + Ubiquinone ⇌ CO(2) + acetate + Ubiquinol  (intracellular)
   Genes: ECNA114_0813

21. ATP:acetate adenylyltransferase (MNXR56306_i), EC 6.2.1.1
   H(+) + acetate + ATP ⇌ diphosphate(3-) + acetyl AMP  (intracellular)
   Genes: ECNA114_4245

22. acetyl adenylate:CoA acetyltransferase (MNXR56276_i), EC 6.2.1.1
   H(+) + AMP + acetyl-CoA(4-) ⇌ CoA + acetyl AMP  (intracellular)
   Genes: ECNA114_4245

23. diphosphate:acetate phosphotransferase (MNXR8294_i), EC 2.7.2.12
   acetyl phosphate(2-) + phosphate ⇌ diphosphate(3-) + acetate  (intracellular)
   Genes: ECNA114_2387

24. Acetyl phosphate phosphohydrolase (MNXR461_i), EC 3.6.1.7
   H2O + acetyl phosphate(2-) ⇌ H(+) + acetate + phosphate  (intracellular)
   Genes: ECNA114_1048

25. Acetate:CoA ligase (ADP-forming) (MNXR9724_i), EC 6.2.1.13
   CoA + acetate + ATP ⇌ acetyl-CoA(4-) + ADP + phosphate  (intracellular)
   Genes: ECNA114_4245

26. acetyl-CoA:3-methyl-2-oxobutanoate C-acetyltransferase (thioester-hydrolysing, carboxymethyl-forming) (MNXR3135_i), EC 2.3.3.13, 4.1.3.12
   H2O + acetyl-CoA(4-) + 3-methyl-2-oxobutanoate ⇌ H(+) + CoA + (2S)-2-isopropylmalate(2-)  (intracellular)
   Genes: ECNA114_0069 or MetaCyc_GI9U_69_MONOMER

27. acetyl-CoA:phosphate acetyltransferase (MNXR4502_i), EC 2.3.1.8
   CoA + acetyl phosphate(2-) ⇌ acetyl-CoA(4-) + phosphate  (intracellular)
   Genes: ECNA114_2388 or ECNA114_2524 or MetaCyc_GI9U_2432_MONOMER or MetaCyc_GI9U_2576_MONOMER

28. Acetyl-CoA:formate C-acetyltransferase (MNXR4175_i), EC 1.97.1.4, 2.3.1.54
   CoA + pyruvate ⇌ acetyl-CoA(4-) + formate  (intracellular)
   Genes: ECNA114_0765 or ECNA114_0935 or ECNA114_4091 or ECNA114_4345 or ECNA114_0106 or ECNA114_0107 or ECNA114_0108 or ECNA114_4219 or MetaCyc_GI9U_783_MONOMER or MetaCyc_GI9U_955_MONOMER or MetaCyc_GI9U_2704_MONOMER or MetaCyc_GI9U_4193_MONOMER or MetaCyc_GI9U_4453_MONOMER

29. acetyl-CoA:glyoxylate C-acetyltransferase (thioester-hydrolysing, carboxymethyl-forming) (MNXR3388_i), EC 2.3.3.9, 4.1.3.2
   H2O + acetyl-CoA(4-) + glyoxylate ⇌ H(+) + CoA + (S)-malate  (intracellular)
   Genes: ECNA114_3051 or ECNA114_4163 or MetaCyc_GI9U_3117_MONOMER or MetaCyc_GI9U_4269_MONOMER

30. (S)-malate:NADP+ oxidoreductase (MNXR3468_i), EC 1.1.1.299, 1.1.1.82
   H(+) + oxaloacetate + NADPH ⇌ NADP(+) + (S)-malate  (intracellular)
   Genes: ECNA114_3308

31. Acetyl-CoA:carbon-dioxide ligase (ADP-forming) (MNXR358_i), EC 6.4.1.2
   H(+) + malonyl-CoA(5-) + ADP + phosphate ⇌ acetyl-CoA(4-) + ATP + bicarbonate  (intracellular)
   Genes: ECNA114_0175 or ECNA114_2406 or ECNA114_3326 or ECNA114_3327

32. pyruvate:ferredoxin 2-oxidoreductase (CoA-acetylating) (MNXR56605_i), EC 1.2.7.-, 1.2.7.1
   H(+) + CO(2) + reduced ferredoxin + acetyl-CoA(4-) ⇌ CoA + oxidized ferredoxin + pyruvate  (intracellular)
   Genes: ECNA114_0106 or ECNA114_0107 or ECNA114_0108 or ECNA114_0765 or ECNA114_0935 or ECNA114_4091 or ECNA114_4219 or ECNA114_4345 or ECNA114_1540

33. ATP:pyruvate 2-O-phosphotransferase (MNXR4545_i), EC 2.7.1.40
   pyruvate + ATP ⇌ H(+) + ADP + phosphoenolpyruvate  (intracellular)
   Genes: ECNA114_1723 or ECNA114_1902 or ECNA114_2596 or ECNA114_1749 or MetaCyc_GI9U_1753_MONOMER or MetaCyc_GI9U_1932_MONOMER

34. ATP:pyruvate,water phosphotransferase (MNXR4414_i), EC 2.7.9.2
   H2O + pyruvate + ATP ⇌ 2 H(+) + AMP + phosphoenolpyruvate + phosphate  (intracellular)
   Genes: ECNA114_1749 or ECNA114_1723 or ECNA114_1902 or MetaCyc_GI9U_1779_MONOMER

35. NTP:pyruvate O2-phosphotransferase (MNXR15015_i), EC 2.7.1.40
   pyruvate + ribonucleoside triphosphate ⇌ ribonucleoside diphosphate + phosphoenolpyruvate  (intracellular)
   Genes: ECNA114_1723 or ECNA114_1902 or ECNA114_1749

36. GTP:oxaloacetate carboxy-lyase (adding GTP;phosphoenolpyruvate-forming) (MNXR55831_i), EC 4.1.1.32
   H(+) + oxaloacetate + GTP ⇌ CO(2) + GDP(2-) + phosphoenolpyruvate  (intracellular)
   Genes: ECNA114_3511 or ECNA114_4096

37. ITP:oxaloacetate carboxy-lyase (adding ITP; phosphoenolpyruvate-forming) (MNXR57656_i), EC 4.1.1.32, 4.1.1.49
   H(+) + CO(2) + phosphoenolpyruvate + IDP ⇌ ITP(3-) + oxaloacetate  (intracellular)
   Genes: ECNA114_3511 or ECNA114_4096

38. pyruvaldehyde:NAD+ oxidoreductase (MNXR10051_i), EC 1.2.1.22, 1.2.1.23, 1.2.1.8
   H2O + methylglyoxal + NAD(+) ⇌ 2 H(+) + NADH(2-) + pyruvate  (intracellular)
   Genes: ECNA114_1556

39. (R)-Lactate:NAD+ oxidoreductase (MNXR3212_i), EC 1.1.1.28
   H(+) + NADH(2-) + pyruvate ⇌ (R)-lactate + NAD(+)  (intracellular)
   Genes: ECNA114_1544 or ECNA114_2224 or MetaCyc_GI9U_1569_MONOMER

40. (R)-S-Lactoylglutathione hydrolase (MNXR2772_i), EC 3.1.2.6
   H(+) + (R)-lactate + glutathione ⇌ (R)-S-lactoylglutathionate(1-) + H2O  (intracellular)
   Genes: ECNA114_0197 or MetaCyc_GI9U_203_MONOMER

41. (R)-S-Lactoylglutathione methylglyoxal-lyase (isomerizing) (MNXR3231_i), EC 4.4.1.5
   methylglyoxal + glutathione ⇌ (R)-S-lactoylglutathionate(1-)  (intracellular)
   Genes: ECNA114_1699 or MetaCyc_GI9U_1727_MONOMER

42. (R)-Lactaldehyde:NAD+ 2-oxidoreductase (MNXR3205_i), EC 1.2.1.21, 1.2.1.23
   H2O + NAD(+) + (R)-lactaldehyde ⇌ 2 H(+) + NADH(2-) + (R)-lactate  (intracellular)

43. (R)-Lactaldehyde:NAD+ oxidoreductase (MNXR646_i), EC 1.1.1.21, 1.1.1.78, 1.1.1.79
   H(+) + NADH(2-) + methylglyoxal ⇌ NAD(+) + (R)-lactaldehyde  (intracellular)
   Genes: ECNA114_0825

44. Succinate:ubiquinone oxidoreductase (MNXR35686_i), EC 1.3.5.1
   succinate(2-) + Ubiquinone ⇌ Ubiquinol + fumarate(2-)  (intracellular)
   Genes: ECNA114_0657 or ECNA114_0658 or ECNA114_0659 or ECNA114_0660 or ECNA114_4371 or ECNA114_4372 or ECNA114_4373 or ECNA114_4374

Genes: ECNA114_0106, ECNA114_0071, ECNA114_0072, ECNA114_3825, ECNA114_3826, ECNA114_3908, ECNA114_3909, ECNA114_0107, ECNA114_0108, ECNA114_4219, MetaCyc_GI9U_831_MONOMER, MetaCyc_GI9U_106_MONOMER, ECNA114_4223, ECNA114_3758, MetaCyc_GI9U_4329_MONOMER, ECNA114_1723, ECNA114_1902, ECNA114_2596, ECNA114_1749, MetaCyc_GI9U_1753_MONOMER, MetaCyc_GI9U_1932_MONOMER, ECNA114_0661, ECNA114_0662, ECNA114_4217, ECNA114_4218, ECNA114_3511, ECNA114_4096, MetaCyc_GI9U_3596_MONOMER, ECNA114_1658, ECNA114_1659, ECNA114_4303, MetaCyc_GI9U_1684_MONOMER, MetaCyc_GI9U_1685_MONOMER, MetaCyc_GI9U_4411_MONOMER, ECNA114_3308, MetaCyc_GI9U_752_MONOMER, MetaCyc_GI9U_3166_MONOMER, MetaCyc_GI9U_3378_MONOMER, ECNA114_2317, ECNA114_2904, ECNA114_0069, MetaCyc_GI9U_69_MONOMER, ECNA114_0334, ECNA114_1411, ECNA114_2521, MetaCyc_GI9U_342_MONOMER, MetaCyc_GI9U_1435_MONOMER, ECNA114_2388, ECNA114_2524, MetaCyc_GI9U_2432_MONOMER, MetaCyc_GI9U_2576_MONOMER, ECNA114_2387, MetaCyc_GI9U_2431_MONOMER, MetaCyc_GI9U_1779_MONOMER, ECNA114_1556, ECNA114_1699, MetaCyc_GI9U_1727_MONOMER, ECNA114_1544, ECNA114_2224, MetaCyc_GI9U_1569_MONOMER, ECNA114_0197, MetaCyc_GI9U_203_MONOMER, MetaCyc_GI9U_1581_MONOMER, ECNA114_3653, ECNA114_2529, MetaCyc_GI9U_3739_MONOMER, ECNA114_0765, ECNA114_0935, ECNA114_4091, ECNA114_4345, MetaCyc_GI9U_783_MONOMER, MetaCyc_GI9U_955_MONOMER, MetaCyc_GI9U_2704_MONOMER, MetaCyc_GI9U_4193_MONOMER, MetaCyc_GI9U_4453_MONOMER, MetaCyc_GI9U_2581_MONOMER, ECNA114_2303, ECNA114_3051, ECNA114_4163, MetaCyc_GI9U_3117_MONOMER, MetaCyc_GI9U_4269_MONOMER, ECNA114_0813, ECNA114_4245, ECNA114_0175, ECNA114_2406, ECNA114_3326, ECNA114_3327, ECNA114_0825, ECNA114_1048, ECNA114_1540, ECNA114_0657, ECNA114_0658, ECNA114_0659, ECNA114_0660, ECNA114_4371, ECNA114_4372, ECNA114_4373, ECNA114_4374, MetaCyc_GI9U_3827_MONOMER